Riboflavin metabolism in Escherichia coli Xuzhou21
Subsystem of Path2Models BMID000000142844, a genome-scale metabolic model of Escherichia coli Xuzhou21. It holds 12 reactions and 10 genes.
The model assigns no subsystems; reactions are grouped by the KEGG pathway of their KEGG reaction, so a group may be only a fragment of its pathway. Arrows are two-way because the pipeline did not curate directions.

1. ATP:FMN adenylyltransferase, EC 2.7.7.2
   H(+) + ATP + flavin mononucleotide <=> diphosphate(3-) + FAD  (intracellular)
   Genes: CDCO157_0026

2. GTP 7,8-8,9-dihydrolase (diphosphate-forming), EC 3.5.4.25
   3 H2O + GTP <=> 2 H(+) + diphosphate(3-) + formate + 2,5-diamino-4-hydroxy-6-(5-phosphonatoribosylamino)pyrimidine(3-)  (intracellular)
   Genes: CDCO157_1769

3. 2,5-Diamino-6-hydroxy-4-(5-phosphoribosylamino)-pyrimidine 2-aminohydrolase, EC 3.5.4.26
   H(+) + H2O + 2,5-diamino-4-hydroxy-6-(5-phosphonatoribosylamino)pyrimidine(3-) <=> NH4(+) + 5-amino-6-(5-phospho-D-ribosylamino)uracil  (intracellular)
   Genes: CDCO157_0455

4. 5-amino-6-(5-phosphoribitylamino)uracil:NADP+ 1'-oxidoreductase, EC 1.1.1.193
   H(+) + 5-amino-6-(5-phospho-D-ribosylamino)uracil + NADPH <=> 5-amino-6-(5-phospho-D-ribitylamino)uracil + NADP(+)  (intracellular)
   Genes: CDCO157_0455

5. FMNH2:NADP+ oxidoreductase, EC 1.5.1.-, 1.5.1.29, 1.5.1.38, 1.5.1.39
   2 H(+) + flavin mononucleotide + NADPH <=> FMNH2 + NADP(+)  (intracellular)
   Genes: CDCO157_0996 or CDCO157_4510

6. FMNH2:NAD+ oxidoreductase, EC 1.5.1.-, 1.5.1.29, 1.5.1.39, 1.5.1.41, 1.5.1.42
   2 H(+) + NADH(2-) + flavin mononucleotide <=> FMNH2 + NAD(+)  (intracellular)
   Genes: CDCO157_4510 or CDCO157_0996

7. D-ribulose 5-phosphate formate-lyase (L-3,4-dihydroxybutan-2-one 4-phosphate-forming), EC 4.1.99.12
   H(+) + 1-deoxy-L-glycero-tetrulose 4-phosphate + formate <=> D-ribulose 5-phosphate(2-)  (intracellular)
   Genes: CDCO157_3670

8. riboflavin-5-phosphate phosphohydrolase (acid optimum), EC 3.1.3.-, 3.1.3.2
   H2O + flavin mononucleotide <=> riboflavin + phosphate  (intracellular)
   Genes: CDCO157_1101 or CDCO157_4721

9. ATP:riboflavin 5'-phosphotransferase, EC 2.7.1.26
   H(+) + flavin mononucleotide + ADP <=> riboflavin + ATP  (intracellular)
   Genes: CDCO157_0026

10. 6,7-Dimethyl-8-(1-D-ribityl)lumazine:6,7-dimethyl-8-(1-D-ribityl)lumazine 2,3-butanediyltransferase, EC 2.5.1.9
   H(+) + riboflavin + 5-amino-6-(D-ribitylamino)uracil <=> H(+) + 2 6,7-dimethyl-8-(1-D-ribityl)lumazine  (intracellular)
   Genes: CDCO157_2205

11. 5-amino-6-(D-ribitylamino)uracil butanedionetransferase, EC 2.5.1.78, 2.5.1.9
   H(+) + 6,7-dimethyl-8-(1-D-ribityl)lumazine + 2 H2O + phosphate <=> H(+) + 1-deoxy-L-glycero-tetrulose 4-phosphate + 5-amino-6-(D-ribitylamino)uracil  (intracellular)
   Genes: CDCO157_0456

12. CTP:riboflavin 5'-phosphotransferase, EC 2.7.1.161
   H(+) + CDP + flavin mononucleotide <=> riboflavin + CTP(3-)  (intracellular)
   Genes: CDCO157_0026